1196184.3 (emmamglass/PATHGENN): Benzoate degradation
Organism: Listeria monocytogenes serotype 1/2a str. 08-6997
7 reactions and 11 genes.
The model file names no subsystems; reactions are grouped by the subsystem or pathway that their identifiers have in BiGG, VMH, KEGG or MetaCyc, so a group may be only a fragment of its pathway.
The model names genes by KEGG entries, such as lmn:LM5578_0721. These are probably homologs, not this organism's own genes.

1. 2,3-dihydroxybenzenesulfonate 2,3-dioxygenase, EC 1.13.11.2
   3-Sulfocatechol + H2O + O2 => Sulfite + 2-Hydroxymuconate + 2 H+  (cytosol)
   Genes: lmn:LM5578_0721

2. 4-oxalocrotonate tautomerase, EC 5.3.2.-, 5.3.2.6
   2-Hydroxymuconate <=> 4-Oxalocrotonate  (cytosol)
   Genes: lmo:lmo2564

3. 2,3-Dihydroxybenzoate carboxy-lyase, EC 4.1.1.46
   2,3-Dihydroxybenzoate + H+ => CO2 + Catechol  (cytosol)
   Genes: psin:CAK95_14285

4. Catechol:oxygen 2,3-oxidoreductase(decyclizing), EC 1.13.11.2
   Catechol + O2 => 2-Hydroxymuconic semialdehyde + H+  (cytosol)
   Genes: lmn:LM5578_0721

5. rxn03864, EC 1.1.1.-
   2-Hydroxycyclohexane-1-carboxyl-CoA + NAD => 2-Oxocyclohexane-1-carbonyl-CoA + NADH + H+  (cytosol)
   Genes: mll:B1R94_28025

6. 4-Carboxymuconolactone carboxy-lyase, EC 4.1.1.44
   4-Carboxymuconolactone + H+ => CO2 + 3-oxoadipate-enol-lactone  (cytosol)
   Genes: mme:Marme_0104 or dti:Desti_1528 or rsc:RCFBP_11121 or bst:GYO_2934

7. 4-Carboxymethylbut-3-en-4-olide enol-lactonohydrolase, EC 3.1.1.24
   3-oxoadipate-enol-lactone + H2O <=> 3-Oxoadipate + H+  (cytosol)
   Genes: mfi:DSM1535_1881 or csg:Cylst_2467 or nsp:BMF81_04601